filtered-Reactions.tbl (DriesClose/Validation-PaRMMoSaHN): Exchange and demand reactions
Organism: an organism or community that the file does not name
166 reactions.

Boundary reactions, extracellular space, leaves the system: TRHL; Phosphate; L-Glutamate; D-Glucose; Heme; Mn2+; Zn2+; L-Lysine; L-Aspartate; Sulfate; L-Arginine; L-Glutamine; Ornithine; Choline; D-Ribose; Galactose; Putrescine; L-Histidine; L-Proline; Co2+; Xylose; L-Valine; L-Threonine; Maltose; Nitrate; Taurine; L-Arabinose; Ni2+; Spermidine; Thiamin; BET; fe3; H+; Uracil; Cytidine; Uridine; XAN; Guanosine; L-Malate; Na+; Citrate; L-Alanine; L-Methionine; BIOT; Riboflavin; L-Cysteine; L-Leucine; L-Isoleucine; L-Tyrosine; L-Phenylalanine; L-Serine; Inosine; Adenosine; NH3; Pyruvate; N-Acetyl-D-glucosamine; D-Alanine; Arsenite; L-Asparagine; Ca2+; Cd2+; CELB; Cu2+; Fe2+; Formate; D-Fructose; Fumarate; GABA; GLUM; GLCN; Glycerol-3-phosphate; Glycerol; Glycine; L-Inositol; K+; LACT; L-Lactate; Amylotriose; D-Mannose; D-Mannitol; Molybdate; Propionate; Puromycin; L-Rhamnose; Salicin; D-Serine; Succinate; Sucrose; L-Tryptophan; Xanthosine; Butyrate; Ribitol; L-Fucose; L-Ascorbate; Cl-; Deoxyguanosine; D-Lactate; Deoxyuridine; H2; Hg2+; L-Idonate; kdo2-lipid a; Maltotetraose; Mg; S-Adenosyl-L-methionine; Pb; 4-Hydroxyphenylacetate; D-Arabinose; CoA; Maltoheptaose; Maltodextrin; Oxalate; Niacin; mql7; Menaquinone 7; methymenaquinol 7; methylmenaquinone 7; Arsenate; Stachyose; (2,1-beta-D-fructan); Cholate; beta-Lactose; Lacto-N-biose; Folate; Maltotridecaose-e0; H2O; Maltooctaose-e0; Maltohexaose-e0; Maltoundecaose-e0; N-Acetyl-D-chondrosamine; (5beta,7alpha,12alpha)-7,12-dihydroxy-3-oxocholan-24-oate; (3beta,5beta,7alpha,12alpha)-3,7,12-trihydroxycholan-24-oate; Cellotetraose; Cellulose-e0; Xylan-b-1-4-e0; CO2; O2; 5-Methylthio-D-ribose; Acetate; Urea; (R)-1,2-Propanediol; 1,2-Propanediol; Acetaldehyde; HCN; DMSO; Methyl sulfide; Ethanol; Formaldehyde; D-Glyceraldehyde; H2O2.

Boundary reactions, extracellular space, leaves the system: H2S; indol; Nitrous oxide; NO; Propanal; (CH3)3NO; MTTL; Methane; CO; Methanol; N2; hn; n-Butanol; Acetone; 1,3-Propanediol.

Boundary reactions, cytosol, leaves the system: p-Cresol.